Citric Acid Cycle in Escherichia coli str. K-12 substr. MG1655
Subsystem of glycaerobicNH4 (SBRG/MetPath), a genome-scale metabolic model of Escherichia coli str. K-12 substr. MG1655. It holds 14 reactions and 22 genes.

- 2-Demethylmenaquinol 8 + Fumarate => 2-Demethylmenaquinone 8 + Succinate in the cytosol. Fumarate reductase (EC 1.3.99.1), encoded by frdD [b4151] and frdC [b4152] and frdB [b4153] and frdA [b4154].
- ATP + CoA + Succinate <=> ADP + Phosphate + Succinyl-CoA in the cytosol. Succinyl-CoA synthetase (ADP-forming) (EC 6.2.1.5), encoded by sucC [b0728] and sucD [b0729].
- Fumarate + H2O <=> L-Malate in the cytosol. Fumarase (EC 4.2.1.2), encoded by fumA [b1612] or fumB [b4122] or fumC [b1611].
- L-Malate + NAD+ <=> H+ + NADH + Oxaloacetate in the cytosol. Malate dehydrogenase (EC 1.1.1.299, 1.1.1.37), encoded by mdh [b3236].
- Acetyl-CoA + H2O + Oxaloacetate => Citrate + CoA + H+ in the cytosol. Citrate synthase (EC 2.3.3.1, 2.3.3.16, 2.3.3.3), encoded by gltA [b0720].
- Citrate <=> Cis-Aconitate + H2O in the cytosol. Aconitase (half-reaction A, Citrate hydro-lyase) (EC 4.2.1.3), encoded by acnB [b0118] or acnA [b1276].
- Cis-Aconitate + H2O <=> Isocitrate in the cytosol. Aconitase (half-reaction B, Isocitrate hydro-lyase) (EC 4.2.1.3), encoded by acnB [b0118] or acnA [b1276].
- Isocitrate + NADP+ <=> 2-Oxoglutarate + CO2 + NADPH in the cytosol. Isocitrate dehydrogenase (NADP) (EC 1.1.1.42), encoded by icd [b1136].
- 2-Oxoglutarate + CoA + NAD+ => CO2 + NADH + Succinyl-CoA in the cytosol. 2-Oxogluterate dehydrogenase (EC 1.2.1.52, 1.2.4.2, 1.8.1.4), encoded by lpd [b0116] and sucA [b0726] and sucB [b0727].
- Citrate => Acetate + Oxaloacetate in the cytosol. Citrate lyase (EC 4.1.3.6), encoded by (citF [b0615] and citE [b0616] and citD [b0617]) and citX [b0614].
- L-Malate + O2 <=> Hydrogen peroxide + Oxaloacetate in the cytosol. Malate oxidase (EC 1.1.5.4), no gene assigned.
- L-Malate + Ubiquinone-8 => Oxaloacetate + Ubiquinol-8 in the cytosol. Malate dehydrogenase (ubiquinone 8 as acceptor), encoded by mqo [b2210].
- L-Malate + Menaquinone 8 => Menaquinol 8 + Oxaloacetate in the cytosol. Malate dehydrogenase (menaquinone 8 as acceptor), encoded by mqo [b2210].
- Fumarate + Menaquinol 8 => Menaquinone 8 + Succinate in the cytosol. Fumarate reductase, encoded by frdD [b4151] and frdC [b4152] and frdB [b4153] and frdA [b4154].